Pathway: Glycerolipid metabolism - Burkholderia gladioli BSR3
KEGG pathway bgd00561
Organism: Burkholderia gladioli BSR3 (Prokaryotes > Bacteria > Betaproteobacteria > Burkholderia)
Projected from a reference pathway through KEGG orthologs, so not all of it need apply to this organism.
Only part of this genome's gene assignments is listed here.
Class: Metabolism > Lipid metabolism

[Reactions]
* 1-Acyl-sn-glycerol 3-phosphate => Phosphatidate. Phosphatidate + CoA <=> 1-Acyl-sn-glycerol 3-phosphate + Acyl-CoA (R02241, EC 2.3.1.51). Catalysed by 1-acyl-sn-glycerol-3-phosphate acyltransferase: bgla_1g07840, bgla_1g34130.
* Acyl phosphate + sn-Glycerol 3-phosphate => 1-Acyl-sn-glycerol 3-phosphate. Acyl phosphate + sn-Glycerol 3-phosphate <=> 1-Acyl-sn-glycerol 3-phosphate + Orthophosphate (R12241, EC 2.3.1.275). Catalysed by acyl phosphate:glycerol-3-phosphate acyltransferase: bgla_1g32640.
* 1,2-Diacyl-sn-glycerol => Phosphatidate. ATP + 1,2-Diacyl-sn-glycerol <=> ADP + Phosphatidate (R02240, EC 2.7.1.107). Catalysed by diacylglycerol kinase (ATP): bgla_1g29510.
* Digalactosyl-diacylglycerol => 1,2-Diacyl-3-beta-D-galactosyl-sn-glycerol. Digalactosyl-diacylglycerol + H2O <=> 1,2-Diacyl-3-beta-D-galactosyl-sn-glycerol + D-Galactose (R04470, EC 3.2.1.22). Catalysed by alpha-galactosidase: bgla_2g24110.
* 1,2-Diacyl-sn-glycerol => 1,2-Diacyl-3-alpha-D-glucosyl-sn-glycerol. UDP-glucose + 1,2-Diacyl-sn-glycerol <=> UDP + 1,2-Diacyl-3-alpha-D-glucosyl-sn-glycerol (R10850, EC 2.4.1.337). Catalysed by 1,2-diacylglycerol 3-alpha-glucosyltransferase/glucuronosyltransferase: bgla_1g29500.
* Glycerone => Glycerone phosphate. ATP + Glycerone <=> ADP + Glycerone phosphate (R01011, EC 2.7.1.29). Catalysed by triose/dihydroxyacetone kinase / FAD-AMP lyase (cyclizing): bgla_1g07660.
* D-Glyceraldehyde <=> D-Glycerate. D-Glyceraldehyde + NAD+ + H2O <=> D-Glycerate + NADH + H+ (R01752, EC 1.2.1.3). Catalysed by aldehyde dehydrogenase (NAD+): bgla_2g10090.
* D-Glycerate => 2-Phospho-D-glycerate. D-Glycerate + ATP <=> 2-Phospho-D-glycerate + ADP (R08572, EC 2.7.1.165). Catalysed by glycerate 2-kinase: bgla_1g23950.
* Glycerol <=> D-Glyceraldehyde. Glycerol + NADP+ <=> D-Glyceraldehyde + NADPH + H+ (R01041, EC 1.1.1.2). Catalysed by alcohol dehydrogenase (NADP+): bgla_1g38100.

[Other genes on the map]
* bgla_1g32960: Short-chain dehydrogenase/reductase SDR [K08261; EC 1.1.99.21, 1.1.99.22]
